Path2Models BMID000000140367: Methane metabolism
Organism: Cellulomonas fimi (strain ATCC 484 / DSM 20113 / JCM 1341 / NBRC 15513 / NCIMB 8980 / NCTC 7547)
29 reactions and 62 genes.
The model assigns no subsystems; reactions are grouped by the KEGG pathway of their KEGG reaction, so a group may be only a fragment of its pathway. Arrows are two-way because the pipeline did not curate directions.

1. D-fructose-1,6-bisphosphate D-glyceraldehyde-3-phosphate-lyase (glycerone-phosphate-forming), EC 4.1.2.13
   D-fructofuranose 1,6-bisphosphate(4-) <-> D-glyceraldehyde 3-phosphate + glycerone phosphate  (intracellular)
   Genes: Celf_3241 or MetaCyc_GJFK_3287_MONOMER

2. ATP:glycerone phosphotransferase, EC 2.7.1.29
   H(+) + ADP + glycerone phosphate <-> ATP + glycerone  (intracellular)
   Genes: Celf_1485 or Celf_1486 or MetaCyc_GJFK_1503_MONOMER or MetaCyc_GJFK_1502_MONOMER

3. ATP:D-fructose-6-phosphate 1-phosphotransferase, EC 2.7.1.11
   H(+) + D-fructofuranose 1,6-bisphosphate(4-) + ADP <-> ATP + beta-D-fructofuranose 6-phosphate(2-)  (intracellular)
   Genes: Celf_1847 or Celf_3566 or MetaCyc_GJFK_2198_MONOMER or MetaCyc_GJFK_3617_MONOMER or MetaCyc_GJFK_1869_MONOMER

4. D-Fructose-1,6-bisphosphate 1-phosphohydrolase, EC 3.1.3.11
   H2O + D-fructofuranose 1,6-bisphosphate(4-) <-> beta-D-fructofuranose 6-phosphate(2-) + phosphate  (intracellular)
   Genes: Celf_1847 or Celf_3566

5. (S)-malate:NAD+ oxidoreductase, EC 1.1.1.299, 1.1.1.37, 1.1.1.38
   H(+) + NADH(2-) + oxaloacetate <-> NAD(+) + (S)-malate  (intracellular)
   Genes: Celf_1123

6. 3-Phospho-D-glycerate:NAD+ 2-oxidoreductase, EC 1.1.1.95
   H(+) + NADH(2-) + 3-phospho-hydroxypyruvate <-> 3-phospho-D-glycerate + NAD(+)  (intracellular)
   Genes: Celf_1593 or MetaCyc_GJFK_1610_MONOMER

7. 2-Phospho-D-glycerate 2,3-phosphomutase, EC 5.4.2.1, 5.4.2.4
   3-phospho-D-glycerate <-> 2-phospho-D-glycerate  (intracellular)
   Genes: Celf_0412 or Celf_0585 or Celf_2257 or Celf_2408 or Celf_3537 or MetaCyc_GJFK_415_MONOMER or MetaCyc_GJFK_918_MONOMER or MetaCyc_GJFK_2112_MONOMER or MetaCyc_GJFK_2285_MONOMER or MetaCyc_GJFK_2440_MONOMER or MetaCyc_GJFK_3587_MONOMER

8. 2-phospho-D-glycerate hydro-lyase (phosphoenolpyruvate-forming), EC 4.2.1.11
   H2O + phosphoenolpyruvate <-> 2-phospho-D-glycerate  (intracellular)
   Genes: Celf_3025 or MetaCyc_GJFK_3065_MONOMER

9. methanol:NAD+ oxidoreductase, EC 1.1.1.244
   H(+) + NADH(2-) + formaldehyde <-> methanol + NAD(+)  (intracellular)
   Genes: Celf_1643 or MetaCyc_GJFK_655_MONOMER

10. Methanol:oxygen oxidereductase, EC 1.1.3.13
   hydrogen peroxide + formaldehyde <-> methanol + dioxygen  (intracellular)
   Genes: Celf_1643

11. methanol:ferricytochrome-c oxidoreductase, EC 1.1.2.7
   2 H(+) + 2 ferrocytochrome c + formaldehyde <-> methanol + 2 ferricytochrome c  (intracellular)
   Genes: Celf_1643

12. 3-Phosphoserine:2-oxoglutarate aminotransferase, EC 2.6.1.52
   2-oxoglutarate + O-phospho-L-serine <-> 3-phospho-hydroxypyruvate + L-glutamate  (intracellular)
   Genes: Celf_0736 or MetaCyc_GJFK_741_MONOMER

13. L-glutamate:coenzyme F420-0 ligase (GDP-forming), EC 6.3.2.31
   H(+) + F420-0(2-) + GTP + L-glutamate <-> H(+) + coenzyme F420-1(3-) + GDP(2-) + phosphate  (intracellular)
   Genes: Celf_1442

14. L-glutamate:coenzyme F420-1 ligase (GDP-forming), EC 6.3.2.34
   H(+) + coenzyme F420-1(3-) + GTP + L-glutamate <-> H(+) + GDP(2-) + coenzyme gamma-F420-2(4-) + phosphate  (intracellular)
   Genes: Celf_1442

15. O-phospho-L-serine phosphohydrolase, EC 3.1.3.2, 3.1.3.26, 3.1.3.3, 3.1.3.8
   H2O + O-phospho-L-serine <-> L-serine + phosphate  (intracellular)
   Genes: Celf_1717 or MetaCyc_GJFK_1737_MONOMER

16. 5,10-Methylenetetrahydrofolate:glycine hydroxymethyltransferase, EC 2.1.2.1
   (6R)-5,10-methylenetetrahydrofolate + H2O + glycine <-> L-serine + (6S)-5,6,7,8-tetrahydrofolate  (intracellular)
   Genes: Celf_1135 or Celf_3727 or MetaCyc_GJFK_1145_MONOMER

17. 5,10-methylenetetrahydromethanopterin:glycine hydroxymethyltransferase, EC 2.1.2.-, 2.1.2.1
   H2O + glycine + 5,10-methylenetetrahydromethanopterin(3-) <-> L-serine + 5,6,7,8-tetrahydromethanopterin(3-)  (intracellular)
   Genes: Celf_1135

18. L-Serine:glyoxylate aminotransferase, EC 2.6.1.45
   L-serine + glyoxylate <-> glycine + 3-hydroxypyruvate  (intracellular)
   Genes: Celf_1135

19. acetyl-CoA:phosphate acetyltransferase, EC 2.3.1.8
   CoA + acetyl phosphate(2-) <-> acetyl-CoA(4-) + phosphate  (intracellular)
   Genes: Celf_1086 or MetaCyc_GJFK_1096_MONOMER

20. pyruvate:ferredoxin 2-oxidoreductase (CoA-acetylating), EC 1.2.7.-, 1.2.7.1
   H(+) + CO(2) + reduced ferredoxin + acetyl-CoA(4-) <-> CoA + oxidized ferredoxin + pyruvate  (intracellular)
   Genes: Celf_0252 or Celf_0253 or Celf_0254 or Celf_1371 or Celf_2131 or Celf_2210 or Celf_2263 or Celf_2561 or Celf_2562 or Celf_2563 or Celf_2852

21. ATP:pyruvate,water phosphotransferase, EC 2.7.9.2
   H2O + pyruvate + ATP <-> 2 H(+) + AMP + phosphoenolpyruvate + phosphate  (intracellular)
   Genes: Celf_0413 or Celf_1813

22. phosphate:oxaloacetate carboxy-lyase (adding phosphate;phosphoenolpyruvate-forming), EC 4.1.1.31
   H(+) + oxaloacetate + phosphate <-> CO(2) + H2O + phosphoenolpyruvate  (intracellular)
   Genes: Celf_2393 or Celf_0124

23. Acetate:CoA ligase (AMP-forming), EC 6.2.1.1
   diphosphate(3-) + AMP + acetyl-CoA(4-) <-> CoA + acetate + ATP  (intracellular)
   Genes: MetaCyc_GJFK_2670_MONOMER

24. ATP:acetate phosphotransferase, EC 2.7.2.1, 2.7.2.15
   acetyl phosphate(2-) + ADP <-> acetate + ATP  (intracellular)
   Genes: Celf_1085 or MetaCyc_GJFK_1095_MONOMER

25. (R)-2-phospho-3-sulfolactate phosphohydrolase, EC 3.1.3.71
   (2R)-2-O-phosphonato-3-sulfonatolactate(4-) + H2O <-> (R)-3-sulfolactate + phosphate  (intracellular)
   Genes: Celf_2187

26. (2S)-lactyl-2-diphospho-5'-guanosine:7,8-didemethyl-8-hydroxy-5-deazariboflavin lactylphosphotransferase, EC 2.7.8.28
   H(+) + GMP(3-) + F420-0(2-) <-> 7,8-didemethyl-8-hydroxy-5-deazariboflavin + L-lactyl-2-diphospho-5'-guanosine  (intracellular)
   Genes: Celf_1450 or MetaCyc_GJFK_1467_MONOMER

27. 4-hydroxyphenylpyruvate:5-amino-6-(D-ribitylamino)uracil 4-hydroxybenzyltransferase, EC 2.5.1.77
   3 H(+) + NH4(+) + 7,8-didemethyl-8-hydroxy-5-deazariboflavin + oxalate(2-) + 2 5'-deoxyadenosine + 2 L-methionine zwitterion <-> H(+) + 3-(4-hydroxyphenyl)pyruvate + 2 S-adenosyl-L-methionine + H2O + 5-amino-6-(D-ribitylamino)uracil  (intracellular)

28. GTP:2-phospho-L-lactate guanylyltransferase, EC 2.7.7.68
   H(+) + (2S)-2-phospholactate + GTP <-> diphosphate(3-) + L-lactyl-2-diphospho-5'-guanosine  (intracellular)
   Genes: Celf_1449 or MetaCyc_GJFK_1466_MONOMER

29. S-(hydroxymethyl)glutathione synthase, EC 4.4.1.22
   formaldehyde + glutathione <-> S-(hydroxymethyl)glutathione(1-)  (intracellular)

Genes: Celf_3241, MetaCyc_GJFK_3287_MONOMER, Celf_3025, MetaCyc_GJFK_3065_MONOMER, Celf_0412, Celf_0585, Celf_2257, Celf_2408, Celf_3537, MetaCyc_GJFK_415_MONOMER, MetaCyc_GJFK_918_MONOMER, MetaCyc_GJFK_2112_MONOMER, MetaCyc_GJFK_2285_MONOMER, MetaCyc_GJFK_2440_MONOMER, MetaCyc_GJFK_3587_MONOMER, Celf_1847, Celf_3566, MetaCyc_GJFK_2198_MONOMER, MetaCyc_GJFK_3617_MONOMER, MetaCyc_GJFK_1869_MONOMER, Celf_1123, Celf_1593, MetaCyc_GJFK_1610_MONOMER, Celf_0736, MetaCyc_GJFK_741_MONOMER, Celf_1717, MetaCyc_GJFK_1737_MONOMER, Celf_1135, Celf_3727, MetaCyc_GJFK_1145_MONOMER, Celf_1086, MetaCyc_GJFK_1096_MONOMER, Celf_1085, MetaCyc_GJFK_1095_MONOMER, Celf_1485, Celf_1486, MetaCyc_GJFK_1503_MONOMER, MetaCyc_GJFK_1502_MONOMER, Celf_2393, Celf_0124, Celf_0413, Celf_1813, Celf_2187, Celf_1450, MetaCyc_GJFK_1467_MONOMER, Celf_1449, MetaCyc_GJFK_1466_MONOMER, Celf_1442, Celf_1643, MetaCyc_GJFK_655_MONOMER, Celf_0252, Celf_0253, Celf_0254, Celf_1371, Celf_2131, Celf_2210, Celf_2263, Celf_2561, Celf_2562, Celf_2563, Celf_2852, MetaCyc_GJFK_2670_MONOMER